410072.0 (lanl/friendlyNets): Nitrogen metabolism
Organism: Allocoprococcus comes
3 reactions and 3 genes.
The model file names no subsystems; reactions are grouped by the subsystem or pathway that their identifiers have in BiGG, VMH, KEGG or MetaCyc, so a group may be only a fragment of its pathway.

1. carbonate hydro-lyase (carbon-dioxide-forming), EC 4.2.1.1
   H+ + H2CO3 <-> H2O + CO2  (cytosol)
   Genes: QRT49390.1

2. ammonia:NAD+ oxidoreductase, EC 1.7.1.10, 1.7.99.1
   H2O + NAD + NH3 <-> Hydroxylamine + NADH + 2 H+  (cytosol)
   Genes: QRT50792.1 or QRT51153.1

3. carbamate hydro-lyase, EC 3.5.1.110, 4.2.1.104
   Carbamate + 2 H+ -> CO2 + NH3  (cytosol)